One subsystem of EMBL GEMs Synergistes jonesii 78 1, a genome-scale metabolic model of Synergistes jonesii 78 1: 5 reactions and 3 genes.
The model file names no subsystems; reactions are grouped by the subsystem or pathway that their identifiers have in BiGG, VMH, KEGG or MetaCyc, so a group may be only a fragment of its pathway.

1. Arabinose reductase, EC 1.1.1.2, 1.1.1.21
   L-Arabinose + H+ + Nicotinamide adenine dinucleotide phosphate - reduced ⇌ Nicotinamide adenine dinucleotide phosphate + L Arabinitol  (cytosol)
   Genes: EH55_RS00770 or WP_070110166.1

2. FORAMD, EC 3.5.1.49
   H2O + Formamide → Formate + Ammonium  (cytosol)

3. Glyoxalate carboligase, EC 4.1.1.47
   2 Glyoxylate + H+ → CO2 + 2 Hydroxy 3 oxopropanoate  (cytosol)

4. 2 hydroxy 3 oxopropionate reductase  NAD, EC 1.1.1, 1.1.1.60
   (R)-Glycerate + Nicotinamide adenine dinucleotide ⇌ H+ + Nicotinamide adenine dinucleotide - reduced + 2 Hydroxy 3 oxopropanoate  (cytosol)
   Genes: EH55_RS07210

5. Methyl cis aconitase
   2-Methylcitrate ⇌ Methylisocitrate  (cytosol)

Genes: EH55_RS00770, WP_070110166.1, EH55_RS07210

Subsystem: Carbohydrates and related molecules